Pathway: Ribosome - Staphylococcus aureus subsp. aureus ST228/18412 (MRSA)
KEGG pathway sauv03010
Organism: Staphylococcus aureus subsp. aureus ST228/18412 (MRSA) (Prokaryotes > Bacteria > Bacilli > Staphylococcus)
Projected from a reference pathway through KEGG orthologs, so not all of it need apply to this organism.
Class: Genetic Information Processing > Translation

[Genes]
* SAI7S6_SSU-rRNA (SAI7S6_1003540): SSU ribosomal RNA [K01977]
* SAI7S6_SSU-rRNA (SAI7S6_1003910): SSU ribosomal RNA [K01977]
* SAI7S6_SSU-rRNA (SAI7S6_1014080): SSU ribosomal RNA [K01977]
* SAI7S6_SSU-rRNA (SAI7S6_1015170): SSU ribosomal RNA [K01977]
* SAI7S6_SSU-rRNA (SAI7S6_1016070): SSU ribosomal RNA [K01977]
* rpsA (SAI7S6_1010690): 30S ribosomal protein S1 [K02945]
* rpsB (SAI7S6_1009000): 30S ribosomal protein S2 [K02967]
* rpsC (SAI7S6_1016600): 30S ribosomal protein S3 [K02982]
* rpsD (SAI7S6_1012580): 30S ribosomal protein S4 [K02986]
* rpsE (SAI7S6_1016560): 30S ribosomal protein S5 [K02988]
* rpsG (SAI7S6_1004160): 30S ribosomal protein S7 [K02992]
* rplA (SAI7S6_1004110): 50S ribosomal protein L1 [K02863]
* rplB (SAI7S6_1016610): 50S ribosomal protein L2 [K02886]
* rplC (SAI7S6_1016630): 50S ribosomal protein L3 [K02906]
* rplD (SAI7S6_1016620): 50S ribosomal protein L4 [K02926]
* rplE (SAI7S6_1016580): 50S ribosomal protein L5 [K02931]
* rplF (SAI7S6_1016570): 50S ribosomal protein L6 [K02933]
* rplJ (SAI7S6_1004120): 50S ribosomal protein L10 [K02864]
* rplY (SAI7S6_1003710): 50S ribosomal protein L25 [K02897]
